One subsystem of output_pathwaytools_UTI89 (PaulineGHG/aucomana), a genome-scale metabolic model of an organism or community that the file does not name: 4 reactions and 13 genes.

1. inosine-5'-monophosphate dehydrogenase
   NAD+ + IMP + H2O <-> XMP + NADH + H+  (cytosol)
   Genes: (UTI89_C3633) or (UTI89_C0656) or (UTI89_C3070) or (UTI89_C2826)

2. UDP-sugar hydrolase (5'-nucleotidase)
   XMP + H2O -> xanthosine + phosphate  (cytosol)
   Genes: (UTI89_C4527) or (UTI89_C0508) or (UTI89_C4530)

3. purine nucleoside phosphorylase
   xanthosine + phosphate -> xanthine + α-D-ribose-1-phosphate  (cytosol)
   Genes: (UTI89_C2739) or (UTI89_C5155)

4. xanthine dehydrogenase, molybdenum binding subunit
   xanthine + H2O + NAD+ <-> urate + NADH + H+  (cytosol)
   Genes: (UTI89_C3252) or (UTI89_C3253) or (UTI89_C3251) or (UTI89_C3260)

Genes: UTI89_C3633, UTI89_C0656, UTI89_C3070, UTI89_C2826, UTI89_C3252, UTI89_C3253, UTI89_C3251, UTI89_C3260, UTI89_C2739, UTI89_C5155, UTI89_C4527, UTI89_C0508, UTI89_C4530

Subsystem: inosine 5'-phosphate degradation